B_producta (DriesClose/Validation-PaRMMoSaHN): methyl ketone biosynthesis (engineered)
Organism: an organism or community that the file does not name
41 reactions and 4 genes.

1. (S)-3-Hydroxybutanoyl-CoA:NAD+ oxidoreductase, EC 1.1.1.35
   NAD + (S)-3-Hydroxybutyryl-CoA <=> H+ + NADH + Acetoacetyl-CoA  (cytosol)
   Genes: OCPOBL_18975
   KEGG R01975; MetaNetX MNXR100541

2. 3-Hydroxypropionyl-CoA hydro-lyase, EC 4.2.1.116
   3-Hydroxypropanoyl-CoA <=> H2O + Acrylyl-CoA  (cytosol)
   Genes: OCPOBL_18980
   KEGG R03045; MetaNetX MNXR100691

3. 3-Hydroxyisopentyl-CoA hydro-lyase, EC 4.2.1.17
   3-Hydroxyisovaleryl-CoA <=> H2O + H+ + Dimethylacryloyl-CoA  (cytosol)
   Genes: OCPOBL_18980
   KEGG R04137; MetaNetX MNXR97882

4. (S)-3-Hydroxydodecanoyl-CoA hydro-lyase, EC 4.2.1.74
   (S)-3-Hydroxydodecanoyl-CoA <=> H2O + (2E)-Dodecenoyl-CoA  (cytosol)
   Genes: OCPOBL_18980
   KEGG R04170; MetaNetX MNXR97890

5. (2S,3S)-3-Hydroxy-2-methylbutanoyl-CoA hydro-liase, EC 4.2.1.17
   2-methyl-3-hydroxy-butyryl-CoA <=> H2O + Tiglyl-CoA  (cytosol)
   Genes: OCPOBL_18980
   KEGG R04204; MetaNetX MNXR97894

6. Enoyl-CoA-hydratase-1, EC 4.2.1.17
   H2O + H+ + Tiglyl-CoA <=> 3-Hydroxy-2-methyl-butyryl-CoA  (cytosol)
   Genes: OCPOBL_18980

7. (S)-3-Hydroxyisobutyryl-CoA hydro-lyase, EC 4.2.1.17
   H2O + Methacrylyl-CoA <=> (S)-3-Hydroxyisobutyryl-CoA  (cytosol)
   Genes: OCPOBL_18980
   MetaNetX MNXR97885

8. (S)-3-Hydroxyhexadecanoyl-CoA:NAD+ oxidoreductase, EC 1.1.1.35
   NAD + (S)-3-Hydroxyhexadecanoyl-CoA <=> H+ + NADH + 3-Oxopalmitoyl-CoA  (cytosol)
   Genes: OCPOBL_18975
   KEGG R04737; MetaNetX MNXR100548

9. (S)-3-Hydroxyhexadecanoyl-CoA hydro-lyase, EC 4.2.1.74
   (S)-3-Hydroxyhexadecanoyl-CoA <=> H2O + (2E)-Hexadecenoyl-CoA  (cytosol)
   Genes: OCPOBL_18980
   KEGG R04738; MetaNetX MNXR97892

10. (S)-3-Hydroxydodecanoyl-CoA:NAD+ oxidoreductase, EC 1.1.1.35
   NAD + (S)-3-Hydroxydodecanoyl-CoA <=> H+ + NADH + 3-Oxododecanoyl-CoA  (cytosol)
   Genes: OCPOBL_18975
   KEGG R04741; MetaNetX MNXR100546

11. (S)-Hydroxydecanoyl-CoA:NAD+ oxidoreductase, EC 1.1.1.35
   NAD + (S)-Hydroxydecanoyl-CoA <=> H+ + NADH + 3-Oxodecanoyl-CoA  (cytosol)
   Genes: OCPOBL_18975
   KEGG R04743; MetaNetX MNXR100545

12. (S)-Hydroxydecanoyl-CoA hydro-lyase, EC 4.2.1.74
   (S)-Hydroxydecanoyl-CoA <=> H2O + (2E)-Decenoyl-CoA  (cytosol)
   Genes: OCPOBL_18980
   KEGG R04744; MetaNetX MNXR97889

13. (S)-Hydroxyoctanoyl-CoA:NAD+ oxidoreductase, EC 1.1.1.35
   NAD + (S)-Hydroxyoctanoyl-CoA <=> H+ + NADH + 3-Oxooctanoyl-CoA  (cytosol)
   Genes: OCPOBL_18975
   KEGG R04745; MetaNetX MNXR100544

14. (S)-Hydroxyoctanoyl-CoA hydro-lyase, EC 4.2.1.74
   (S)-Hydroxyoctanoyl-CoA <=> H2O + (2E)-Octenoyl-CoA  (cytosol)
   Genes: OCPOBL_18980
   KEGG R04746; MetaNetX MNXR97888

15. (S)-Hydroxyhexanoyl-CoA:NAD+ oxidoreductase, EC 1.1.1.35
   NAD + (S)-Hydroxyhexanoyl-CoA <=> H+ + NADH + 3-Oxohexanoyl-CoA  (cytosol)
   Genes: OCPOBL_18975
   KEGG R04748; MetaNetX MNXR100543

16. (S)-Hydroxyhexanoyl-CoA hydro-lyase, EC 4.2.1.74
   (S)-Hydroxyhexanoyl-CoA <=> H2O + (2E)-Hexenoyl-CoA  (cytosol)
   Genes: OCPOBL_18980
   KEGG R04749; MetaNetX MNXR97886

17. 3alpha,7alpha,24-trihydroxy-5beta-cholestanoyl-CoA:NAD+ oxidoreductase, EC 1.1.1.35
   NAD + 3alpha,7alpha,24-Trihydroxy-5beta-cholestanoyl-CoA <=> H+ + NADH + 3alpha,7alpha-Dihydroxy-5beta-24-oxocholestanoyl-CoA  (cytosol)
   Genes: OCPOBL_18975
   KEGG R04810; MetaNetX MNXR109134

18. 3alpha,7alpha,12alpha,24-tetrahydroxy-5beta-cholestanoyl-CoA:NAD+ oxidoreductase, EC 1.1.1.35
   NAD + 3alpha,7alpha,12alpha,24-Tetrahydroxy-5beta-cholestanoyl-CoA <=> H+ + NADH + 3alpha,7alpha,12alpha-Trihydroxy-5beta-24-oxocholestanoyl-CoA  (cytosol)
   Genes: OCPOBL_18975
   KEGG R04812; MetaNetX MNXR109136

19. 3alpha,7alpha,12alpha,24-tetrahydroxy-5beta-cholestanoyl-CoA:NAD+ oxidoreductase, EC 1.1.1.35
   NAD + (24R,25R)-3alpha,7alpha,12alpha,24-Tetrahydroxy-5beta-cholestan-26- oyl-CoA <=> H+ + NADH + 3alpha,7alpha,12alpha-Trihydroxy-5beta-24-oxocholestanoyl-CoA  (cytosol)
   Genes: OCPOBL_18975

20. (3S)-3-Hydroxyacyl-CoA:NAD+ oxidoreductase, EC 1.1.1.35
   NAD + (Hydroxymethylphenyl)succinyl-CoA <=> H+ + NADH + Benzoylsuccinyl-CoA  (cytosol)
   Genes: OCPOBL_18975
   KEGG R05575; MetaNetX MNXR109693

21. cis-2-Methyl-5-isopropylhexa-2,5-dienoyl-CoA hydro-lyase, EC 4.2.1.17
   H2O + cis-2-Methyl-5-isopropylhexa-2,5-dienoyl-CoA <=> 3-Hydroxy-2,6-dimethyl-5-methylene-heptanoyl-CoA  (cytosol)
   Genes: OCPOBL_18980
   KEGG R06411; MetaNetX MNXR110228

22. trans-2-Methyl-5-isopropylhexa-2,5-dienoyl-CoA hydro-lyase, EC 4.2.1.17
   H2O + trans-2-Methyl-5-isopropylhexa-2,5-dienoyl-CoA <=> 3-Hydroxy-2,6-dimethyl-5-methylene-heptanoyl-CoA  (cytosol)
   Genes: OCPOBL_18980
   KEGG R06412; MetaNetX MNXR110229

23. (S)-3-hydroxyacyl-CoA:NAD+ oxidoreductase, EC 1.1.1.35
   H+ + NADH + 3-Oxoadipyl-CoA => NAD + (3S)-3-Hydroxyadipyl-CoA  (cytosol)
   Genes: OCPOBL_18975
   KEGG R06941; MetaNetX MNXR100555

24. (3S)-3-hydroxyacyl-CoA hydro-lyase, EC 4.2.1.17
   H2O + 5-Carboxy-2-pentenoyl-CoA <=> H+ + (3S)-3-Hydroxyadipyl-CoA  (cytosol)
   Genes: OCPOBL_18980
   MetaNetX MNXR110666

25. (3S)-3-Hydroxyacyl-CoA:NAD+ oxidoreductase, EC 1.1.1.35
   NAD + (S)-3-Hydroxyacyl-CoA <=> H+ + NADH + 3-Oxoacyl-CoA  (cytosol)
   Genes: OCPOBL_18975
   KEGG R01778; MetaNetX MNXR100551

26. (3S)-3-Hydroxyacyl-CoA hydro-lyase, EC 4.2.1.74
   (S)-3-Hydroxyacyl-CoA <=> H2O + trans-2-Enoyl-CoA  (cytosol)
   Genes: OCPOBL_18980
   KEGG R02685; MetaNetX MNXR107667

27. (3R)-3-Hydroxyacyl-CoA hydro-lyase, EC 4.2.1.17
   (R)-3-Hydroxyacyl-CoA <=> H2O + cis-2,3-Dehydroacyl-CoA  (cytosol)
   Genes: OCPOBL_18980
   KEGG R03224; MetaNetX MNXR108030

28. (S)-3-Hydroxytetradecanoyl-CoA:NAD+ oxidoreductase, EC 1.1.1.35
   H+ + NADH + 3-Oxotetradecanoyl-CoA => NAD + (S)-3-Hydroxytetradecanoyl-CoA  (cytosol)
   Genes: OCPOBL_18975
   KEGG R04739; MetaNetX MNXR100547

29. (S)-3-Hydroxytetradecanoyl-CoA hydro-lyase, EC 4.2.1.74
   (S)-3-Hydroxytetradecanoyl-CoA <=> H2O + (2E)-Tetradecenoyl-CoA  (cytosol)
   Genes: OCPOBL_18980
   KEGG R04740; MetaNetX MNXR97891

30. rxn07679, EC 4.2.1.74
   3-Hydroxy-OPC8-CoA <=> H2O + trans-2-Enoyl-OPC8-CoA  (cytosol)
   Genes: OCPOBL_18980
   KEGG R07889; MetaNetX MNXR111472

31. rxn07680, EC 1.1.1.35
   NAD + 3-Hydroxy-OPC8-CoA <=> H+ + NADH + 3-Oxo-OPC8-CoA  (cytosol)
   Genes: OCPOBL_18975
   KEGG R07890; MetaNetX MNXR111473

32. rxn07683, EC 4.2.1.74
   3-Hydroxy-OPC6-CoA <=> H2O + trans-2-Enoyl-OPC6-CoA  (cytosol)
   Genes: OCPOBL_18980
   KEGG R07893; MetaNetX MNXR111476

33. rxn07684, EC 1.1.1.35
   NAD + 3-Hydroxy-OPC6-CoA <=> H+ + NADH + 3-Oxo-OPC6-CoA  (cytosol)
   Genes: OCPOBL_18975
   KEGG R07894; MetaNetX MNXR111477

34. rxn07687, EC 4.2.1.74
   3-Hydroxy-OPC4-CoA <=> H2O + trans-2-Enoyl-OPC4-CoA  (cytosol)
   Genes: OCPOBL_18980
   KEGG R07897; MetaNetX MNXR111480

35. rxn07688, EC 1.1.1.35
   NAD + 3-Hydroxy-OPC4-CoA <=> H+ + NADH + 3-Oxo-OPC4-CoA  (cytosol)
   Genes: OCPOBL_18975
   KEGG R07898; MetaNetX MNXR111481

36. 3-hydroxy-5-methylhex-4-enoyl-CoA hydro-lyase, EC 4.2.1.17
   H2O + (2E)-5-Methylhexa-2,4-dienoyl-CoA <=> 3-Hydroxy-5-methylhex-4-enoyl-CoA  (cytosol)
   Genes: OCPOBL_18980
   KEGG R08093; MetaNetX MNXR111672

37. 3-hydroxy-5-methylhex-4-enoyl-CoA:NAD+ oxidoreductase, EC 1.1.1.35
   NAD + 3-Hydroxy-5-methylhex-4-enoyl-CoA <=> H+ + NADH + 5-Methyl-3-oxo-4-hexenoyl-CoA  (cytosol)
   Genes: OCPOBL_18975
   KEGG R08094; MetaNetX MNXR111673

38. 3-hydroxyacyl-CoA dehydratase (3-hydroxyoctadecanoyl-CoA), EC 4.2.1.17
   (S)-3-Hydroxyoctadecanoyl-CoA <=> H2O + (2E)-Octadecenoyl-CoA  (cytosol)
   Genes: OCPOBL_18980

39. 3-hydroxyacyl-CoA dehydrogenase (3-oxooctadecanoyl-CoA), EC 1.1.1.35
   NAD + (S)-3-Hydroxyoctadecanoyl-CoA => H+ + NADH + 3-Oxostearoyl-CoA  (cytosol)
   Genes: OCPOBL_18975

40. Enoyl-CoA hydratase, EC 4.2.1.17
   H2O + H+ + Methacrylyl-CoA <=> 3-Hydroxyisobutyryl-CoA  (cytosol)
   Genes: OCPOBL_18980

41. 3-Hydroxy-2-methylpropanoate:NAD+ oxidoreductase, EC 1.1.1.35
   NAD + (2R)-3-hydroxy-2-methylpropanoate <=> H+ + NADH + (2S)-2-methyl-3-oxopropanoate  (cytosol)
   Genes: OCPOBL_06065 or OCPOBL_13295 or OCPOBL_18975

Genes: OCPOBL_18975, OCPOBL_18980, OCPOBL_06065, OCPOBL_13295